SRR9222463.asm1 (Gibbons-Lab/2021_microbiome_course_data): Glycine and Serine Metabolism
Organism: an organism or community that the file does not name
11 reactions and 12 genes.
The model file names no subsystems; reactions are grouped by the subsystem or pathway that their identifiers have in BiGG, VMH, KEGG or MetaCyc, so a group may be only a fragment of its pathway.

- L-Alanine + Glyoxylate <=> Glycine + Pyruvate in the cytosol. Alanine glyoxylate aminotransferase  irreversible (EC 2.6.1.44), encoded by k79_50_85.
- L-Serine + 5,6,7,8-Tetrahydrofolate <=> Glycine + H2O + 5,10-Methylenetetrahydrofolate in the cytosol. Glycine hydroxymethyltransferase, reversible (EC 2.1.2.1), encoded by k79_185_13.
- (S)-2-Hydroxyglutarate + Nicotinamide adenine dinucleotide <=> 2-Oxoglutarate + H+ + Nicotinamide adenine dinucleotide - reduced in the cytosol. (S)-alpha-hydroxyglutarate dehydrogenase (EC 1.1.1.272, 1.1.1.399), no gene assigned.
- ATP + (R)-Glycerate => D-Glycerate 2-phosphate + ADP + H+ in the cytosol. Glycerate kinase (EC 2.7.1.165, 2.7.1.31), encoded by k79_177_94.
- 3-Phospho-D-glycerate + Nicotinamide adenine dinucleotide => 3-Phosphohydroxypyruvate + H+ + Nicotinamide adenine dinucleotide - reduced in the cytosol. Phosphoglycerate dehydrogenase (EC 1.1.1.95), encoded by k79_137_3.
- 3-Phosphohydroxypyruvate + L-Glutamate => 2-Oxoglutarate + O-Phospho-L-serine in the cytosol. Phosphoserine transaminase (EC 2.6.1.52), encoded by k79_50_85.
- H2O + O-Phospho-L-serine => Phosphate + L-Serine in the cytosol. Phosphoserine phosphatase (L-serine) (EC 3.1.3.3), encoded by k79_44_3 or k79_50_50 or k79_76_38 or k79_96_23.
- L-Serine => Ammonium + Pyruvate in the cytosol. L-serine deaminase (EC 4.3.1.15, 4.3.1.17, 4.3.1.19), encoded by k79_183_26 or k79_75_15.
- H2O + O2 + Sarcosine => Formaldehyde + Glycine + Hydrogen peroxide in the cytosol. Sarcosine oxidase (EC 1.5.3.1), encoded by k79_61_15.
- D-Serine => Ammonium + Pyruvate in the cytosol. D-serine deaminase (EC 4.3.1.18), encoded by k79_183_26.
- Nicotinamide adenine dinucleotide + L-Threonine => L-2-Amino-3-oxobutanoate + H+ + Nicotinamide adenine dinucleotide - reduced in the cytosol. L-threonine dehydrogenase (EC 1.1.1.103), encoded by k79_27_18.